1307427.5 (emmamglass/Bacterial_Pathogens_GENRE_Database): Sphingolipid metabolism
Organism: Fusobacterium vincentii ChDC F8
3 reactions and 3 genes.
The model file names no subsystems; reactions are grouped by the subsystem or pathway that their identifiers have in BiGG, VMH, KEGG or MetaCyc, so a group may be only a fragment of its pathway.
Gene identifiers with a prefix, such as fnt:HMPREF0405_01387, appear to be sequence matches in KEGG and can belong to other species.

- Ceramide + UDP-glucose <=> Glucocerebroside + UDP in the cytosol. UDPglucose:N-acylsphingosine D-glucosyltransferase (EC 2.4.1.80), encoded by fnt:HMPREF0405_01387.
- Sulfatide + H2O <=> Sulfate + H+ + Cerebroside in the cytosol. Sulfatide sulfohydrolase (EC 3.1.6.1, 3.1.6.8), encoded by vir:X953_15095.
- Cerebroside + 5-acetamido-3,5-dideoxy-D-glycero-beta-D-galacto-non-2-ulopyranosonate <=> GM4 + H2O in the cytosol. Acylneuraminyl hydrolase (EC 3.2.1.18), encoded by fmo:C4N19_02990.

Genes: fnt:HMPREF0405_01387, fmo:C4N19_02990, vir:X953_15095